METHIONINE AND CYSTEINE METABOLISM in an organism or community that the file does not name
Subsystem of Reduced_model_CF_ZeLa_P8_Bio147 (LewisLabUCSD/iCHO3K), a genome-scale metabolic model of an organism or community that the file does not name. It holds 22 reactions and 27 genes.

1. 3-sulfino-alanine transaminase (irreversible), EC 2.6.1.1
   2-oxoglutarate + 3-sulfino-l-alanine → l-glutamate(1-) + 3-sulfinopyruvate  (cytosol)
   Genes: Got1

2. 3-sulfinopyruvate hydrolase (spotaneous reaction), EC 3.13.1
   h2o + 3-sulfinopyruvate → H+ + pyruvate + sulfite  (cytosol)

3. sulfite oxidase, EC 1.8.2.1
   h2o [cytosol] + sulfite [cytosol] + 2 ferricytochrome c [mitochondrion] → 2 H+ [cytosol] + 2 ferrocytochrome c [mitochondrion] + sulfate [cytosol]
   Genes: Suox

4. cysteine transaminase, EC 2.6.1.1, 2.6.1.3
   2-oxoglutarate + l-cysteine ⇌ l-glutamate(1-) + mercaptopyruvate  (cytosol)
   Genes: Got1

5. L-Cysteate:2-oxoglutarate aminotransferase, EC 2.6.1.1
   2-oxoglutarate + l-cysteate ⇌ l-glutamate(1-) + 3-sulfopyruvate  (cytosol)
   Genes: Got1

6. L-sulfolactate dehydrogenase (NAD+), EC 1.1.1.310
   NAD+ + (s)-3-sulfonatolactate(2-) ⇌ H+ + NADH + 3-sulfopyruvate  (cytosol)
   Genes: Mdh1 or Mdh1b

7. 3-sulfino-alanine transaminase (irreversible), mitochondrial, EC 2.6.1.1
   2-oxoglutarate + 3-sulfino-l-alanine → l-glutamate(1-) + 3-sulfinopyruvate  (mitochondrion)
   Genes: Got2

8. 3-sulfinopyruvate hydrolase (spotaneous reaction), mitochondrial, EC 3.13.1
   h2o + 3-sulfinopyruvate → pyruvate + H+ + sulfite  (mitochondrion)

9. 3-Mercaptopyruvate:Cyanide Sulfurtransferase
   sulfite + 3-mercaptopyruvate → pyruvate + thiosulfate  (mitochondrion)
   Genes: Mpst or Tst

10. Sulfite:oxygen oxidoreductase Sulfur metabolism EC:1.8.3.1
   h2o + o2 + sulfite → hydrogen peroxide + sulfate  (mitochondrion)
   Genes: Suox

11. cysteine transaminase (mitochondrial), EC 2.6.1.1, 2.6.1.3
   2-oxoglutarate + l-cysteine ⇌ l-glutamate(1-) + 3-mercaptopyruvate  (mitochondrion)
   Genes: Got2

12. DNA (cytosine-5-)-methyltransferase, nucleus, EC 2.1.1.37
   s-adenosyl-l-methionine + DNA → s-adenosyl-l-homocysteine + dna 5-methylcytosine + H+  (nucleus)
   Genes: Dnmt1 or Trdmt1 or LOC100751727 or Dnmt3a

13. GAUGE-R07364
   o2 + 1,2-dihydroxy-5-(methylthio)pent-1-en-3-one ⇌ formate + 4-methylthio-2-oxobutanoate  (cytosol)
   Genes: LOC100754671 or Adi1

14. L-sulfolactate transport (cytosol to extracellular)
   (s)-3-sulfonatolactate(2-) [cytosol] → (s)-3-sulfonatolactate(2-) [extracellular space]

15. Putrescine:oxygen oxidoreductase (deaminating), EC 1.4.3.10, 1.4.3.22, 1.4.3.6
   putrescine + o2 + h2o → hydrogen peroxide + ammonium + 4-aminobutanal  (extracellular space)
   Genes: LOC100771382 or LOC100763954

16. adenosylhomocysteinase
   h2o + s-adenosyl-l-homocysteine ⇌ l-homocysteine + adenosine  (cytosol)
   Genes: Ahcy or Ahcyl1 or Ahcyl2

17. cystathionine beta-synthase, EC 4.2.1.22
   l-homocysteine + l-serine → h2o + l-cystathionine  (cytosol)
   Genes: Cbs

18. cystathionine g-lyase, EC 4.4.1.1
   h2o + l-cystathionine → ammonium + 2-oxobutanoate + l-cysteine  (cytosol)
   Genes: Cth

19. NADPH:CoA-glutathione oxidoreductase EC:1.8.1.9, EC 1.8.1.10
   NADP+ + 2 l-cysteine ⇌ H+ + NADPH + l-cystine  (cytosol)
   Genes: Txnrd1 or Txnrd2

20. methionine synthase, EC 2.1.1.13
   l-homocysteine + 5-methyltetrahydrofolate → H+ + l-methionine + 5,6,7,8-tetrahydrofolate  (cytosol)
   Genes: Mtr

21. methionine adenosyltransferase, EC 2.5.1.6
   atp c10h12n5o13p3 + h2o + l-methionine → diphosphate + s-adenosyl-l-methionine + phosphate  (cytosol)
   Genes: Mat1a or (Mat2b and Mat2a)

22. S-Adenosyl-L-Methionine:DNA (Cytosine-5-)-Methyltransferase
   s-adenosyl-l-methionine + DNA → H+ + s-adenosyl-l-homocysteine + dna 5-methylcytosine  (cytosol)
   Genes: LOC100751727 or Dnmt3a or Dnmt1 or Dnmt3l

Genes: Got1, Got2, Ahcy, Ahcyl1, Ahcyl2, Cth, Cbs, Dnmt1, Trdmt1, LOC100751727, Dnmt3a, LOC100754671, Adi1, Dnmt3l, Mpst, Tst, Mat1a, Mat2b, Mat2a, Mtr, Txnrd1, Txnrd2, Suox, Mdh1, Mdh1b, LOC100771382, LOC100763954